Valine, leucine and isoleucine degradation - Staphylococcus aureus subsp. aureus ST228/18412 (MRSA)
KEGG pathway sauv00280
Organism: Staphylococcus aureus subsp. aureus ST228/18412 (MRSA) (Prokaryotes > Bacteria > Bacilli > Staphylococcus)
Genes are placed on KEGG's reference pathway by orthology. The organism may not use every step.
Class: Metabolism > Amino acid metabolism

Reactions
* L-Leucine <=> 4-Methyl-2-oxopentanoate. L-Leucine + 2-Oxoglutarate <=> 4-Methyl-2-oxopentanoate + L-Glutamate (R01090, EC 2.6.1.42). Catalysed by branched-chain amino acid aminotransferase: ilvE (SAI7S6_1004240).
* 4-Methyl-2-oxopentanoate + Thiamin diphosphate => 3-Methyl-1-hydroxybutyl-ThPP. 4-Methyl-2-oxopentanoate + Thiamin diphosphate <=> 3-Methyl-1-hydroxybutyl-ThPP + CO2 (R07601, EC 1.2.4.4). Catalysed by 2-oxoisovalerate dehydrogenase E1 component subunit alpha: bfmBAA (SAI7S6_1011050); 2-oxoisovalerate dehydrogenase E1 component subunit beta: bfmBAB (SAI7S6_1011040).
* 3-Methyl-1-hydroxybutyl-ThPP + Enzyme N6-(lipoyl)lysine <=> [Dihydrolipoyllysine-residue (2-methylpropanoyl)transferase] S-(3-methylbutanoyl)dihydrolipoyllysine + Thiamin diphosphate (R07602, EC 1.2.4.4). Catalysed by 2-oxoisovalerate dehydrogenase E1 component subunit alpha: bfmBAA; 2-oxoisovalerate dehydrogenase E1 component subunit beta: bfmBAB.
* [Dihydrolipoyllysine-residue (2-methylpropanoyl)transferase] S-(3-methylbutanoyl)dihydrolipoyllysine => 3-Methylbutanoyl-CoA + Enzyme N6-(dihydrolipoyl)lysine. 3-Methylbutanoyl-CoA + Enzyme N6-(dihydrolipoyl)lysine <=> CoA + [Dihydrolipoyllysine-residue (2-methylpropanoyl)transferase] S-(3-methylbutanoyl)dihydrolipoyllysine (R04097, EC 2.3.1.168). Catalysed by 2-oxoisovalerate dehydrogenase E2 component (dihydrolipoyl transacylase): bmfBB (SAI7S6_1011030).
* Enzyme N6-(dihydrolipoyl)lysine => Enzyme N6-(lipoyl)lysine. Enzyme N6-(dihydrolipoyl)lysine + NAD+ <=> Enzyme N6-(lipoyl)lysine + NADH + H+ (R07618, EC 1.8.1.4). Catalysed by dihydrolipoyl dehydrogenase: pdhD (SAI7S6_1007800), SAI7S6_1011060.
* 3-Methyl-2-oxobutanoic acid + Thiamin diphosphate => 2-Methyl-1-hydroxypropyl-ThPP. 3-Methyl-2-oxobutanoic acid + Thiamin diphosphate <=> 2-Methyl-1-hydroxypropyl-ThPP + CO2 (R07599, EC 1.2.4.4). Catalysed by 2-oxoisovalerate dehydrogenase E1 component subunit alpha: bfmBAA; 2-oxoisovalerate dehydrogenase E1 component subunit beta: bfmBAB.
* 2-Methyl-1-hydroxypropyl-ThPP + Enzyme N6-(lipoyl)lysine <=> [Dihydrolipoyllysine-residue (2-methylpropanoyl)transferase] S-(2-methylpropanoyl)dihydrolipoyllysine + Thiamin diphosphate (R07600, EC 1.2.4.4). Catalysed by 2-oxoisovalerate dehydrogenase E1 component subunit alpha: bfmBAA; 2-oxoisovalerate dehydrogenase E1 component subunit beta: bfmBAB.
* (S)-3-Methyl-2-oxopentanoic acid + Thiamin diphosphate => 2-Methyl-1-hydroxybutyl-ThPP. (S)-3-Methyl-2-oxopentanoic acid + Thiamin diphosphate <=> 2-Methyl-1-hydroxybutyl-ThPP + CO2 (R07603, EC 1.2.4.4). Catalysed by 2-oxoisovalerate dehydrogenase E1 component subunit alpha: bfmBAA; 2-oxoisovalerate dehydrogenase E1 component subunit beta: bfmBAB.
* Enzyme N6-(lipoyl)lysine + 2-Methyl-1-hydroxybutyl-ThPP => [Dihydrolipoyllysine-residue (2-methylpropanoyl)transferase] S-(2-methylbutanoyl)dihydrolipoyllysine + Thiamin diphosphate. 2-Methyl-1-hydroxybutyl-ThPP + Enzyme N6-(lipoyl)lysine <=> [Dihydrolipoyllysine-residue (2-methylpropanoyl)transferase] S-(2-methylbutanoyl)dihydrolipoyllysine + Thiamin diphosphate (R07604, EC 1.2.4.4). Catalysed by 2-oxoisovalerate dehydrogenase E1 component subunit alpha: bfmBAA; 2-oxoisovalerate dehydrogenase E1 component subunit beta: bfmBAB.
* [Dihydrolipoyllysine-residue (2-methylpropanoyl)transferase] S-(2-methylbutanoyl)dihydrolipoyllysine => (S)-2-Methylbutanoyl-CoA + Enzyme N6-(dihydrolipoyl)lysine. (S)-2-Methylbutanoyl-CoA + Enzyme N6-(dihydrolipoyl)lysine <=> CoA + [Dihydrolipoyllysine-residue (2-methylpropanoyl)transferase] S-(2-methylbutanoyl)dihydrolipoyllysine (R03174, EC 2.3.1.168). Catalysed by 2-oxoisovalerate dehydrogenase E2 component (dihydrolipoyl transacylase): bmfBB.
* 2-Methylacetoacetyl-CoA => Propanoyl-CoA + Acetyl-CoA. Propanoyl-CoA + Acetyl-CoA <=> CoA + 2-Methylacetoacetyl-CoA (R00927, EC 2.3.1.16). Catalysed by acetyl-CoA acyltransferase: SAI7S6_1001760.
* Acetyl-CoA <=> Acetoacetyl-CoA. 2 Acetyl-CoA <=> CoA + Acetoacetyl-CoA (R00238, EC 2.3.1.16, 2.3.1.9). Catalysed by acetyl-CoA C-acetyltransferase: SAI7S6_1002720, SAI7S6_1004460; acetyl-CoA acyltransferase: SAI7S6_1001760.
* Acetyl-CoA + Acetoacetyl-CoA => (S)-3-Hydroxy-3-methylglutaryl-CoA. (S)-3-Hydroxy-3-methylglutaryl-CoA + CoA <=> Acetyl-CoA + H2O + Acetoacetyl-CoA (R01978, EC 2.3.3.10). Catalysed by hydroxymethylglutaryl-CoA synthase: mvaS (SAI7S6_1018950).
* [Dihydrolipoyllysine-residue (2-methylpropanoyl)transferase] S-(2-methylpropanoyl)dihydrolipoyllysine => 2-Methylpropanoyl-CoA + Enzyme N6-(dihydrolipoyl)lysine. 2-Methylpropanoyl-CoA + Enzyme N6-(dihydrolipoyl)lysine <=> CoA + [Dihydrolipoyllysine-residue (2-methylpropanoyl)transferase] S-(2-methylpropanoyl)dihydrolipoyllysine (R02662, EC 2.3.1.168). Catalysed by 2-oxoisovalerate dehydrogenase E2 component (dihydrolipoyl transacylase): bmfBB.
* (S)-Methylmalonate semialdehyde => Methylmalonate. (S)-Methylmalonate semialdehyde + NAD+ + H2O <=> Methylmalonate + NADH + H+ (R03869, EC 1.2.1.3). Catalysed by aldehyde dehydrogenase (NAD+): SAI7S6_1001200, SAI7S6_1015640.
* L-Valine <=> 3-Methyl-2-oxobutanoic acid. L-Valine + 2-Oxoglutarate <=> 3-Methyl-2-oxobutanoic acid + L-Glutamate (R01214, EC 2.6.1.42). Catalysed by branched-chain amino acid aminotransferase: ilvE.
* L-Isoleucine <=> (S)-3-Methyl-2-oxopentanoic acid. L-Isoleucine + 2-Oxoglutarate <=> (S)-3-Methyl-2-oxopentanoic acid + L-Glutamate (R02199, EC 2.6.1.42). Catalysed by branched-chain amino acid aminotransferase: ilvE.
